One subsystem of AGORA2 Bacillus mycoides BHP, a genome-scale metabolic model of Bacillus mycoides BHP, version 2.01: 15 reactions and 9 genes.

reaction | equation | compartment | EC | gene rule | PMID
1-deoxy-D-xylulose 5-phosphate synthase | Glyceraldehyde 3-phosphate + proton + Pyruvate → Carbon dioxide + 1-deoxy-D-xylulose 5-phosphate | cytosol | 4.1.3.37 | Bacillus_mycoides_BHP__.RAST.CDS.1429 | -
1-deoxy-D-xylulose reductoisomerase, reversible | 1-deoxy-D-xylulose 5-phosphate + proton + Nicotinamide adenine dinucleotide phosphate - reduced ⇌ 2-C-methyl-D-erythritol 4-phosphate + Nicotinamide adenine dinucleotide phosphate | cytosol | 1.1.1.267 | Bacillus_mycoides_BHP__.RAST.CDS.1011 | -
2-C-methyl-D-erythritol 4-phosphate cytidylyltransferase | 2-C-methyl-D-erythritol 4-phosphate + CTP + proton → 4-(cytidine 5-diphospho)-2-C-methyl-D-erythritol + Diphosphate | cytosol | 2.7.7.60 | Bacillus_mycoides_BHP__.RAST.CDS.2798 | -
4-(cytidine 5-diphospho)-2-C-methyl-D-erythritol kinase | 4-(cytidine 5-diphospho)-2-C-methyl-D-erythritol + ATP → 2-phospho-4-(cytidine 5-diphospho)-2-C-methyl-D-erythritol + ADP + proton | cytosol | 2.7.1.148 | Bacillus_mycoides_BHP__.RAST.CDS.2756 | -
2-C-methyl-D-erythritol 2,4-cyclodiphosphate synthase | 2-phospho-4-(cytidine 5-diphospho)-2-C-methyl-D-erythritol → 2-C-methyl-D-erythritol 2,4-cyclodiphosphate + CMP | cytosol | 4.6.1.12 | Bacillus_mycoides_BHP__.RAST.CDS.2799 | -
2C-methyl-D-erythritol 2,4 cyclodiphosphate dehydratase | 2-C-methyl-D-erythritol 2,4-cyclodiphosphate + Nicotinamide adenine dinucleotide - reduced → 1-hydroxy-2-methyl-2-(E)-butenyl 4-diphosphate + Water + Nicotinamide adenine dinucleotide | cytosol | 1.17.7.1 | Bacillus_mycoides_BHP__.RAST.CDS.1532 | -
1-hydroxy-2-methyl-2-(E)-butenyl 4-diphosphate reductase (dmpp) | 1-hydroxy-2-methyl-2-(E)-butenyl 4-diphosphate + proton + Nicotinamide adenine dinucleotide - reduced → Dimethylallyl diphosphate + Water + Nicotinamide adenine dinucleotide | cytosol | 1.17.1.2 | Bacillus_mycoides_BHP__.RAST.CDS.1541 | -
4-hydroxy-3-methylbut-2-enyl diphosphate reductase (NADP), reversible | 1-hydroxy-2-methyl-2-(E)-butenyl 4-diphosphate + proton + Nicotinamide adenine dinucleotide phosphate - reduced ⇌ Dimethylallyl diphosphate + Water + Nicotinamide adenine dinucleotide phosphate | cytosol | 1.17.1.2 | Bacillus_mycoides_BHP__.RAST.CDS.1541 | -
1-hydroxy-2-methyl-2-(E)-butenyl 4-diphosphate reductase (ipdp) | 1-hydroxy-2-methyl-2-(E)-butenyl 4-diphosphate + proton + Nicotinamide adenine dinucleotide - reduced → Water + Isopentenyl diphosphate + Nicotinamide adenine dinucleotide | cytosol | 1.17.1.2 | Bacillus_mycoides_BHP__.RAST.CDS.1541 | -
geranylgeranyltranstransferase | 2-trans,6-trans,10-trans-geranylgeranyl diphosphate(3-) + Isopentenyl diphosphate → all-trans-Pentaprenyl diphosphate + Diphosphate | cytosol | 2.5.1.81 | Bacillus_mycoides_BHP__.RAST.CDS.4163 or Bacillus_mycoides_BHP__.RAST.CDS.4161 | -
trans-pentaprenyltranstransferase | Isopentenyl diphosphate + all-trans-Pentaprenyl diphosphate → all-trans-Hexaprenyl diphosphate + Diphosphate | cytosol | 2.5.1.90 | Bacillus_mycoides_BHP__.RAST.CDS.4163 or Bacillus_mycoides_BHP__.RAST.CDS.4161 | -
trans-hexaprenyltranstransferase | all-trans-Hexaprenyl diphosphate + Isopentenyl diphosphate → all-trans-Heptaprenyl diphosphate + Diphosphate | cytosol | 2.5.1.30 | Bacillus_mycoides_BHP__.RAST.CDS.4161 and Bacillus_mycoides_BHP__.RAST.CDS.4163 | -
all-trans-Heptaprenyltransferase | all-trans-Heptaprenyl diphosphate + Isopentenyl diphosphate → all-trans-Octaprenyl diphosphate + Diphosphate | cytosol | 2.5.1.90 | - | -
prenyl transferase | Farnesyl diphosphate + 4 Isopentenyl diphosphate → all-trans-Heptaprenyl diphosphate + 4 Diphosphate | cytosol | 2.5.1.30 | - | -
isopentenyl-diphosphateNAD(P)+ oxidoreductase | 1-hydroxy-2-methyl-2-(E)-butenyl 4-diphosphate + proton + Nicotinamide adenine dinucleotide phosphate - reduced → Water + Isopentenyl diphosphate + Nicotinamide adenine dinucleotide phosphate | cytosol | 1.17.1.2 | Bacillus_mycoides_BHP__.RAST.CDS.1541 | -

Subsystem: Terpenoid backbone biosynthesis